Path2Models BMID000000141164: Peptidoglycan biosynthesis
Organism: Francisella tularensis subsp. tularensis (strain FSC 198)
13 reactions and 9 genes.
The model assigns no subsystems; reactions are grouped by the KEGG pathway of their KEGG reaction, so a group may be only a fragment of its pathway. Arrows are two-way because the pipeline did not curate directions.

reaction | equation | compartment | EC | gene rule | PMID
MNXR5251_i: UDP-N-acetylmuramoyl-L-alanyl-D-glutamyl-meso-2,6-diaminoheptanedioate:D-alanyl-D-alanine ligase(ADP-forming) | H(+) + UDP-N-acetylmuramoyl-L-alanyl-D-glutamyl-6-carboxy-L-lysyl-D-alanyl-D-alanine + ADP + phosphate ⇌ UDP-N-acetylmuramoyl-L-alanyl-D-gamma-glutamyl-meso-2,6-diaminoheptanedioate(4-) + ATP + D-alanyl-D-alanine | intracellular | 6.3.2.10, 6.3.2.15 | FTF0422 | -
MNXR614_i: D-alanine:D-alanine ligase (ADP-forming) | H(+) + D-alanyl-D-alanine + ADP + phosphate ⇌ 2 D-alanine zwitterion + ATP | intracellular | 6.3.2.4 | FTF0185 | -
MNXR56012_i: UDP-N-acetylmuramoyl-L-alanyl-D-glutamyl-L-lysine:alanyl-D-alanine ligase (ADP-forming) | H(+) + ADP + UDP-N-acetyl-alpha-D-muramoyl-L-alanyl-gamma-D-glutamyl-L-lysyl-D-alanyl-D-alanine + phosphate ⇌ ATP + D-alanyl-D-alanine + UDP-N-acetylmuramoyl-L-alanyl-D-gamma-glutamyl-L-lysine(3-) | intracellular | 6.3.2.10 | FTF0422 | -
MNXR5186_i: UDP-N-acetylmuramoyl-L-alanyl-D-glutamate:(L)-meso-2,6-diaminoheptanedioate gamma-ligase (ADP-forming) | H(+) + UDP-N-acetylmuramoyl-L-alanyl-D-gamma-glutamyl-meso-2,6-diaminoheptanedioate(4-) + ADP + phosphate ⇌ ATP + meso-2,6-diaminopimelic acid dizwitterion + UDP-N-acetylmuramoyl-L-alanyl-D-glutamate(4-) | intracellular | 6.3.2.13 | FTF0420 | -
MNXR5205_i: UDP-N-acetylmuramoyl-L-alanine:D-glutamate ligase(ADP-forming) | H(+) + ADP + phosphate + UDP-N-acetylmuramoyl-L-alanyl-D-glutamate(4-) ⇌ UDP-N-acetylmuramoyl-L-alaninate(3-) + ATP + D-glutamate | intracellular | 6.3.2.9 | FTF0451 | -
MNXR55986_i: UDP-N-acetylmuramate:L-alanine ligase (ADP-forming) | H(+) + UDP-N-acetylmuramoyl-L-alaninate(3-) + ADP + phosphate ⇌ ATP + L-alanine zwitterion + UDP-N-acetyl-alpha-D-muramate | intracellular | 6.3.2.8 | FTF0239 | -
MNXR56251_i: UDP-N-acetylmuramate:NADP+ oxidoreductase | H(+) + NADH(2-) + UDP-N-acetyl-3-O-(1-carboxylatovinyl)-alpha-D-glucosamine ⇌ UDP-N-acetyl-alpha-D-muramate + NAD(+) | intracellular | 1.1.1.158 | FTF1304c | -
MNXR55988_i: UDP-N-acetylmuramate:NADP+ oxidoreductase | H(+) + UDP-N-acetyl-3-O-(1-carboxylatovinyl)-alpha-D-glucosamine + NADPH ⇌ NADP(+) + UDP-N-acetyl-alpha-D-muramate | intracellular | 1.1.1.158 | FTF1304c | -
MNXR55984_i: UDP-N-acetyl-D-glucosamine:N-acetyl-alpha-D-muramyl(oyl-L-Ala-gamma-D-Glu-L-Lys-D-Ala-D-Ala)-diphosphoundecaprenol 4-beta-N-acetylglucosaminlytransferase | H(+) + undecaprenyldiphosphonato-N-acetyl-(N-acetylglucosaminyl)muramoyl-L-alanyl-gamma-D-glutamyl-L-lysyl-D-alanyl-D-alanine + UDP ⇌ undecaprenyldiphosphonato-N-acetylmuramoyl-L-alanyl-D-gamma-glutamyl-L-lysyl-D-alanyl-D-alanine + UDP-N-acetyl-alpha-D-glucosamine(2-) | intracellular | 2.4.1.227 | FTF0811c | -
MNXR59903_i: UDPMurAc(oyl-L-Ala-D-gamma-Glu-L-Lys-D-Ala-D-Ala):undecaprenyl-phosphate phospho-N-acetylmuramoyl-pentapeptide-transferase | undecaprenyldiphosphonato-N-acetylmuramoyl-L-alanyl-D-gamma-glutamyl-L-lysyl-D-alanyl-D-alanine + UMP(2-) ⇌ UDP-N-acetyl-alpha-D-muramoyl-L-alanyl-gamma-D-glutamyl-L-lysyl-D-alanyl-D-alanine + ditrans,octacis-undecaprenyl phosphate | intracellular | 2.7.8.13 | FTF0450 | -
MNXR36199_i: UDP-N-acetylmuramoyl-L-alanyl-gamma-D-glutamyl-meso-2,6-diaminopimeloyl-D-alanyl-D-alanine:undecaprenyl-phosphate phospho-N-acetylmuramoyl-pentapeptide-transferase | UDP-N-acetylmuramoyl-L-alanyl-D-glutamyl-6-carboxy-L-lysyl-D-alanyl-D-alanine + ditrans,octacis-undecaprenyl phosphate ⇌ N-acetylmuramoyl-L-alanyl-D-glutamyl-meso-2,6-diaminopimelyl-D-alanyl-D-alanine-diphosphoundecaprenol + UMP(2-) | intracellular | 2.7.8.13 | FTF0450 | -
MNXR55985_i: UDP-N-acetyl-D-glucosamine:undecaprenyl-diphospho-N-acetylmuramoyl-L-alanyl-gamma-D-glutamyl-meso-2,6-diaminopimeloyl-D-alanyl-D-alanine 4-beta-N-acetylglucosaminlytransferase | H(+) + N-acetylmuramoyl-L-alanyl-D-glutamyl-meso-2,6-diaminopimelyl-D-alanyl-D-alanine-diphosphoundecaprenyl-N-acetylglucosamine + UDP ⇌ N-acetylmuramoyl-L-alanyl-D-glutamyl-meso-2,6-diaminopimelyl-D-alanyl-D-alanine-diphosphoundecaprenol + UDP-N-acetyl-alpha-D-glucosamine(2-) | intracellular | 2.4.1.227 | FTF0811c | -
MNXR55980_i: Phosphoenolpyruvate:UDP-N-acetyl-D-glucosamine 1-carboxyvinyl-transferase | UDP-N-acetyl-alpha-D-glucosamine(2-) + phosphoenolpyruvate ⇌ UDP-N-acetyl-3-O-(1-carboxylatovinyl)-alpha-D-glucosamine + phosphate | intracellular | 2.5.1.7 | FTF1305c | -

Genes: FTF0422, FTF0420, FTF0239, FTF0451, FTF0185, FTF1305c, FTF1304c, FTF0811c, FTF0450